iJNP4SB_ME (SBGlab/PET2PHA): Glycolysis
Organism: Pseudomonas putida KT2440
18 reactions and 24 genes.

reaction | equation | compartment | EC | gene rule | PMID
2DHGLCK: dehydrogluconokinase | ATP + 2 H + 2 Dehydro D gluconate → ADP + 6 Phospho 2 dehydro D gluconate | cytosol | 2.7.1.13 | PP_3378 | -
PGLCNDH: phosphogluconate 2 dehydrogenase | Nicotinamide adenine dinucleotide phosphate reduced + 6 Phospho 2 dehydro D gluconate ⇌ 2 H + NADP+ + 6 Phospho D gluconate | cytosol | 1.1.1.43 | PP_3376 | -
EDD: 6 phosphogluconate dehydratase | 6 Phospho D gluconate → H2O + 2 Dehydro 3 deoxy D gluconate 6 phosphate | cytosol | 4.2.1.12 | PP_1010 | -
EDA: 2 dehydro 3 deoxy phosphogluconate aldolase | 2 Dehydro 3 deoxy D gluconate 6 phosphate → Pyruvate + Glyceraldehyde 3 phosphate | cytosol | 4.1.2.14, 4.1.2.55 | PP_1024 | -
FBA: fructose bisphosphate aldolase | D Fructose 1 6 bisphosphate ⇌ Glyceraldehyde 3 phosphate + Dihydroxyacetone_phosphate | cytosol | 4.1.2.13 | PP_4960 | -
PDH: pyruvate dehydrogenase | Pyruvate + Coenzyme_A + NAD+ → CO2 + Nicotinamide adenine dinucleotide reduced + Acetyl_CoA | cytosol | 1.2.1, 1.2.1.51, 1.2.4.1 | (PP_0339 and PP_0338 and PP_4187) or (PP_0339 and PP_0338 and PP_5366) | -
PPS: phosphoenolpyruvate synthase | ATP + H2O + Pyruvate → 2 H + Phosphate + AMP + Phosphoenolpyruvate | cytosol | 2.7.9.2 | PP_2082 | -
PPC: phosphoenolpyruvate carboxylase | H2O + CO2 + Phosphoenolpyruvate → H + Phosphate + Oxaloacetate | cytosol | 4.1.1.31 | PP_1505 | -
OAADC: oxaloacetate decarboxylase | H + Oxaloacetate → CO2 + Pyruvate | cytosol | 1.1.1.38, 1.1.1.40, 4.1.1.3 | PP_1024 | -
FBP: fructose bisphosphatase | H2O + D Fructose 1 6 bisphosphate → Phosphate + D Fructose 6 phosphate | cytosol | 3.1.3.11 | PP_5040 | -
PGI: glucose 6 phosphate isomerase | D Glucose 6 phosphate ⇌ D Fructose 6 phosphate | cytosol | 5.3.1.9 | PP_1808 or PP_4701 | -
G6PBDH: beta D Glucose 6 phosphateNADP 1 oxoreductase | NADP+ + beta D glucose 6 phosphate → H + Nicotinamide adenine dinucleotide phosphate reduced + 6 phospho D glucono 1 5 lactone | cytosol | 1.1.1.363, 1.1.1.49 | PP_1022 or PP_5351 or PP_4042 | -
PGL: 6 phosphogluconolactonase | H2O + 6 phospho D glucono 1 5 lactone → H + 6 Phospho D gluconate | cytosol | 3.1.1.31 | PP_1023 | -
GLCDpp: Glucose dehydrogenase ubiquinone 8 as acceptor periplasm | H2O [periplasm] + Ubiquinone_8 [cytosol] + D_Glucose [periplasm] → H [periplasm] + Ubiquinol_8 [cytosol] + D_Gluconate [periplasm] | several | - | PP_1444 | -
GAD2ktpp: gluconate 2 dehydrogenase periplasm | Ubiquinone_8 [cytosol] + D_Gluconate [periplasm] ⇌ 2 Dehydro D gluconate [periplasm] + Ubiquinol_8 [cytosol] | several | - | PP_3382 and PP_3383 and PP_3384 | -
GNK: gluconokinase | ATP + D_Gluconate → ADP + H + 6 Phospho D gluconate | cytosol | 2.7.1.12 | PP_3416 | -
HEX1: hexokinase D glucoseATP | ATP + D_Glucose → ADP + H + D Glucose 6 phosphate | cytosol | 2.7.1.1, 2.7.1.2 | PP_1011 | -
G6PDH2: glucose 6 phosphate dehydrogenase | NADP+ + D Glucose 6 phosphate → H + Nicotinamide adenine dinucleotide phosphate reduced + 6 phospho D glucono 1 5 lactone | cytosol | - | PP_1022 or PP_5351 or PP_4042 | -